formaldehyde assimilation III (dihydroxyacetone cycle) in an organism or community that the file does not name
Subsystem of output_orthofinder_from_IAI1 (PaulineGHG/aucomana), a genome-scale metabolic model of an organism or community that the file does not name. It holds 10 reactions and 14 genes.

reaction | equation | compartment | EC | gene rule | PMID
fructose-bisphosphate aldolase, class II | β-D-fructose 1,6-bisphosphate ⇌ glycerone phosphate + D-glyceraldehyde 3-phosphate | cytosol | - | (EC042_3134) or (EC042_2329) | -
triosephosphate isomerase | D-glyceraldehyde 3-phosphate ⇌ glycerone phosphate | cytosol | - | EC042_4293 | -
transketolase 2, thiamin-binding | D-sedoheptulose 7-phosphate + D-glyceraldehyde 3-phosphate ⇌ D-ribose 5-phosphate + D-xylulose 5-phosphate | cytosol | - | (EC042_2664) or (EC042_3144) | -
ribose 5-phosphate isomerase, constitutive | D-ribose 5-phosphate ⇌ D-ribulose 5-phosphate | cytosol | - | EC042_3124 | -
D-ribulose-5-phosphate 3-epimerase | D-ribulose 5-phosphate ⇌ D-xylulose 5-phosphate | cytosol | - | EC042_3647 | -
transketolase 2, thiamin-binding | D-erythrose 4-phosphate + D-xylulose 5-phosphate ⇌ β-D-fructofuranose 6-phosphate + D-glyceraldehyde 3-phosphate | cytosol | - | (EC042_2664) or (EC042_3144) | -
transaldolase A | D-sedoheptulose 7-phosphate + D-glyceraldehyde 3-phosphate ⇌ β-D-fructofuranose 6-phosphate + D-erythrose 4-phosphate | cytosol | - | (EC042_2663) or (EC042_0009) | -
glyceraldehyde-3-phosphate dehydrogenase C | D-glyceraldehyde 3-phosphate + phosphate + NAD+ ⇌ H+ + 3-phospho-D-glyceroyl phosphate + NADH | cytosol | - | (EC042_1945) or (EC042_1547) | -
phosphoglycerate kinase | 3-phospho-D-glycerate + ATP ⇌ 3-phospho-D-glyceroyl phosphate + ADP | cytosol | - | EC042_3135 | -
fructose 1,6-bisphosphatase II | β-D-fructose 1,6-bisphosphate + H2O → phosphate + β-D-fructofuranose 6-phosphate | cytosol | - | (EC042_4299) or (EC042_4710) | -